One subsystem of SRR9275557.asm1 (Gibbons-Lab/2021_microbiome_course_data), a genome-scale metabolic model of an organism or community that the file does not name: 13 reactions and 11 genes.
The model file names no subsystems; reactions are grouped by the subsystem or pathway that their identifiers have in BiGG, VMH, KEGG or MetaCyc, so a group may be only a fragment of its pathway.

reaction | equation | compartment | EC | gene rule | PMID
Beta-glucosidase | Cellobiose + H2O <-> 2 D-Glucose | cytosol | 3.2.1.21, 3.2.1.74 | k141_17_6 or k141_42_7 | -
Maltose 6  phosphate glucosidase | H2O + Maltose 6'-phosphate <-> D-Glucose 6-phosphate + D-Glucose | cytosol | 3.2.1.122 | - | -
FFSD_2 | H2O + Sucrose 6-phosphate -> Beta-D-fructose + D-Glucose 6-phosphate | cytosol | - | k141_52_61 | -
Glycogen synthase  ADPGlc   4 units | 4 ADPglucose -> 4 ADP + Glycogen 4 units linear glucan + 4 H+ | cytosol | - | - | -
1 4 alpha glucan branching enzyme  glyg4n   bglyg4n | Glycogen 4 units linear glucan -> Branching glycogen 4 units | cytosol | - | k141_55_129 | -
Glycogen phosphorylase  4 units | Branching glycogen 4 units + 4 Phosphate -> 4 D-Glucose 1-phosphate | cytosol | - | k141_35_62 | -
Glycogen debranching enzyme  bglyg4n   glyg4n | Branching glycogen 4 units -> Glycogen 4 units linear glucan | cytosol | - | k141_55_146 | -
Glycogen phosphorylase  4 units | Glycogen 4 units linear glucan + 4 Phosphate -> 4 D-Glucose 1-phosphate | cytosol | - | k141_35_62 | -
Isoamylase | Branching glycogen 4 units + H2O -> Maltotetraose | cytosol | - | k141_55_146 | -
RXN-12960 | ATP + Maltose <-> ADP + H+ + Alpha-maltose 1-phosphate | cytosol | - | k141_65_56 | -
Maltosyltransferase  4 units specific | 2 Alpha-maltose 1-phosphate -> Glycogen 4 units linear glucan + 2 Phosphate | cytosol | - | k141_36_73 | -
Alpha glucosidase | H2O + Maltose -> 2 D-Glucose | cytosol | 3.2.1.20 | k141_13_14 or k141_52_14 or k141_65_56 | -
MNXR86162 | Maltose + Phosphate -> H2O + Maltose 6'-phosphate | cytosol | - | k141_65_78 | -

Subsystem: Starch and sucrose metabolism